Reactions with no subsystem in Phascolarctobacterium faecium (metagenomic species pangenome msp_0131) (part 3 of 3)
Subsystem of Gut microbiome atlas model msp_0131, a genome-scale metabolic model of Phascolarctobacterium faecium (metagenomic species pangenome msp_0131). It holds 519 reactions.

339. murein L,D-carboxypeptidase (murein4p3p) (periplasm), EC 3.4.17.13
   H2O + two linked disacharide tetrapeptide and tripeptide murein units (uncrosslinked, middle of chain) <=> D-Alanine + two linked disacharide tripeptide murein units (uncrosslinked, middle of chain)  (cytosol)

340. D-alanine-poly(phosphoribitol) ligase, EC 6.1.1.13
   45 ATP + 45 D-Alanine + Prenol-45n teichoic acid => 45 PPi + 45 AMP + Prenol-45n teichoic acid-alanine substituted  (cytosol)

341. murein D,D-endopeptidase (murein5px4p) (periplasm)
   H2O + two disacharide linked murein units, pentapeptide crosslinked tetrapeptide (A2pm->D-ala) (middle of chain) <=> two linked disacharide pentapeptide and tetrapeptide murein units (uncrosslinked, middle of chain)  (cytosol)

342. 5'-ribonucleotide phosphohydrolase, EC 3.1.3.5
   H2O + 5'-Ribonucleotide => Phosphate + H+ + Ribonucleoside  (cytosol)

343. S-prenyl-L-cysteine:oxygen oxidoreductase, EC 1.8.3.5
   H2O + O2 + Prenyl-L-cysteine => H2O2 + L-Cysteine + Prenal  (cytosol)

344. cysteine synthase (Thiosulfate), EC 4.2.99.8, 2.5.1.47, 2.5.1.49
   H2S2O3 + O-Acetyl-L-serine + trdrd => Acetate + Sulfite + L-Cysteine + trdox  (cytosol)

345. Chloride:hydrogen-peroxide oxidoreductase, EC 1.11.1.10
   H2O2 + 2 Cl- + 2 RH <=> 2 H2O + 2 RCl  (cytosol)

346. Aldehyde:NAD+ oxidoreductase, EC 1.2.1.3
   H2O + NAD + RCHO => NADH + Carboxylic acid + 2 H+  (cytosol)

347. 3-Acylpyruvate acylhydrolase, EC 3.7.1.5
   H2O + 3-Acylpyruvate => Pyruvate + Carboxylic acid + H+  (cytosol)

348. Secondary_alcohol:NAD+ oxidoreductase, EC 1.1.1.1
   NADH + H+ + Ketone => NAD + Secondary alcohol  (cytosol)

349. Orthophosphoric-monoester phosphohydrolase (alkaline optimum), EC 3.1.3.1, 3.1.3.2
   H2O + Phosphate monoester => Phosphate + Alcohol + H+  (cytosol)

350. thiol-containing-reductant:hydroperoxide oxidoreductase, EC 1.11.1.15
   H2O + Alcohol + R-S-S-R => 2 RSH + ROOH  (cytosol)

351. thiol-containing-reductant:hydroperoxide oxidoreductase, EC 1.11.1.15
   2 RSH + ROOH <=> H2O + ROH + R-S-S-R  (cytosol)

352. Carboxylic-ester hydrolase, EC 3.1.1.1
   H2O + Carboxylic ester => Carboxylic acid + Alcohol + H+  (cytosol)

353. Dethiobiotin:sulfur sulfurtransferase, EC 2.8.1.6
   2 S-Adenosyl-L-methionine + S + Dethiobiotin => 2 L-Methionine + BIOT + 2 5'-Deoxyadenosine  (cytosol)

354. L-Histidinal:NAD+ oxidoreductase, EC 1.1.1.23
   2 NADH + H+ + L-Histidine => H2O + 2 NAD + L-Histidinal  (cytosol)

355. Phosphatidylcholine 1-acylhydrolase, EC 3.1.1.32
   H2O + Lecithin => Carboxylic acid + H+ + 3-Lysolecithin  (cytosol)

356. (S)-2-Hydroxy-acid:oxygen 2-oxidoreductase, EC 1.1.3.15
   O2 + (S)-2-Hydroxyacid => H2O2 + 2-Oxo acid  (cytosol)

357. rxn05778, EC 1.4.1.1, 1.4.1.2, 1.4.1.3, 1.4.1.4, 1.4.1.5, 1.4.1.7, 1.4.1.8, 1.4.1.9, 1.4.1.10, 1.4.1.12, 1.4.1.15, 1.4.1.19, 1.4.1.20
   NADH + NH3 + 2-Oxo acid => H2O + NAD + alpha-Amino acid  (cytosol)

358. rxn05779, EC 1.4.1.1, 1.4.1.2, 1.4.1.3, 1.4.1.4, 1.4.1.5, 1.4.1.7, 1.4.1.8, 1.4.1.9, 1.4.1.10, 1.4.1.12, 1.4.1.15, 1.4.1.19, 1.4.1.20
   NADPH + NH3 + 2-Oxo acid => H2O + NADP + alpha-Amino acid  (cytosol)

359. 2,3-Dimethylmalate pyruvate-lyase, EC 4.1.3.32
   (2R,3S)-2,3-Dimethylmalate => Pyruvate + Propionate  (cytosol)

360. acyl-[acyl-carrier-protein]:NAD+ oxidoreductase, EC 1.3.1.9
   NADH + H+ + trans-2,3-Dehydroacyl-[acyl-carrier protein] => NAD + Acyl-[acyl-carrier protein]  (cytosol)

361. NADH:ubiquinone oxidoreductase, EC 1.6.5.3
   NADH + H+ + Q => NAD + QH2  (cytosol)

362. Haloacetate halidohydrolase, EC 3.8.1.3
   H2O + Haloacetate <=> H+ + Glycolate + Halide  (cytosol)

363. ATP:protein-L-histidine N(pi)-phosphotransferase, EC 2.7.13.1
   ADP + H+ + Protein N-pros-phosphohistidine => ATP + Protein histidine  (cytosol)

364. UDPgalactose:beta-D-galactosyl-1,4-N-acetyl-D-glucosaminide, EC 2.4.1.87
   UDP-galactose + beta-D-Galactosyl-1,4-N-acetyl-D-glucosaminyl-R <=> UDP + alpha-D-Galactosyl-1,3-beta-D-galactosyl-1,4-N-acetyl-D- glucosaminyl-R  (cytosol)

365. rxn06285, EC 2.1.1.72
   S-Adenosyl-L-methionine + DNA adenine => S-Adenosyl-homocysteine + H+ + DNA 6-methylaminopurine  (cytosol)

366. tRNA-uridine uracilmutase, EC 5.4.99.12
   tRNA uridine => tRNA pseudouridine  (cytosol)

367. alpha-L-fucoside fucohydrolase, EC 3.2.1.51
   H2O + alpha-L-Fucoside => Alcohol + L-Fucose  (cytosol)

368. (3R)-3-Hydroxyacyl-CoA hydro-lyase, EC 4.2.1.17
   (R)-3-Hydroxyacyl-CoA <=> H2O + cis-2,3-Dehydroacyl-CoA  (cytosol)

369. ADP-D-ribosyl-[dinitrogen reductase] ADPribosylhydrolase, EC 3.2.2.24
   H2O + ADP-D-ribosyl-[dinitrogen reductase] <=> ADP-D-ribose + [Dinitrogen reductase]  (cytosol)

370. 5,10-Methylenetetrahydrofolate:tRNA-UpsiC, EC 2.1.1.74
   5-10-Methylenetetrahydrofolate + FADH2 + tRNA UpsiC => FAD + Tetrahydrofolate + tRNA TpsiC  (cytosol)

371. tRNA-guanine:queuine tRNA-ribosyltransferase, EC 2.4.2.29
   Base Q + tRNA guanine => H+ + Guanine + tRNA queuine  (cytosol)

372. Monoamide of a dicarboxylic acid amidohydrolase, EC 3.5.1.3
   H2O + Monoamide of a dicarboxylic acid => NH3 + Dicarboxylate  (cytosol)

373. Monocarboxylic acid amide amidohydrolase, EC 3.5.1.4
   H2O + Monocarboxylic acid amide => NH3 + Carboxylic acid  (cytosol)

374. NADH:protein-disulfide oxidoreductase, EC 1.8.1.8
   NAD + Protein dithiol => NADH + H+ + Protein disulfide  (cytosol)

375. NADPH:protein-disulfide oxidoreductase, EC 1.8.1.8
   NADP + Protein dithiol <=> NADPH + H+ + Protein disulfide  (cytosol)

376. UDPglucose:poly(glycerol-phosphate) alpha-D-glucosyltransferase, EC 2.4.1.52
   UDP-glucose + (Glycerophosphate)n <=> UDP + alpha-D-Glucosylpoly(glycerol phosphate)  (cytosol)

377. S-(2-Hydroxyacyl)glutathione hydrolase, EC 3.1.2.6
   H2O + S-(2-Hydroxyacyl)glutathione => GSH + 2-Hydroxy carboxylate  (cytosol)

378. arsenate reductase, EC 1.20.4.1
   2 GSH + 2 H+ + Arsenate <=> H2O + Oxidized glutathione + Arsenite  (cytosol)

379. glutathione:NAD+ oxidoreductase, EC 1.8.1.7
   NADH + H+ + Oxidized glutathione => NAD + 2 GSH  (cytosol)

380. S-Adenosyl-L-methionine:protein-L-isoaspartate O-methyltransferase, EC 2.1.1.77
   S-Adenosyl-L-methionine + Protein L-isoaspartate => S-Adenosyl-homocysteine + Protein L-isoaspartate methyl ester  (cytosol)

381. Aminoacyl-tRNA aminoacylhydrolase, EC 3.1.1.29
   H2O + N-Substituted aminoacyl-tRNA => H+ + tRNA + N-Substituted amino acid  (cytosol)

382. 2'-Deoxyribonucleoside diphosphate:oxidized-thioredoxin, EC 1.17.4.1
   trdrd + Ribonucleoside diphosphate => H2O + 2'-Deoxyribonucleoside diphosphate + trdox  (cytosol)

383. 2'-Deoxyribonucleoside triphosphate:oxydized-thioredoxin, EC 1.17.4.2
   Ribonucleoside triphosphate + trdrd => H2O + 2'-Deoxyribonucleoside triphosphate + trdox  (cytosol)

384. D-Galactosyl-N-acetyl-D-galactosaminyl-(N-acetylneuraminyl)-D-, EC 3.2.1.23
   H2O + GM1 => Galactose + GM2  (cytosol)

385. Cyanoglycoside glucohydrolase, EC 3.2.1.21
   H2O + Cyanoglycoside => D-Glucose + Cyanohydrin  (cytosol)

386. rxn06889, EC 1.1.1.1
   cis-3-Chloro-2-propene-1-ol => 2 H+ + cis-3-Chloroallyl aldehyde  (cytosol)

387. Formyl-L-methionyl peptide amidohydrolase, EC 3.5.1.88
   H2O + Formyl-L-methionyl peptide <=> Formate + H+ + Methionyl peptide  (cytosol)

388. rubredoxin:superoxide oxidoreductase, EC 1.15.1.2
   2 H+ + O2- + Reduced rubredoxin <=> H2O2 + Oxidized rubredoxin  (cytosol)

389. N-carbamoyl-L-amino acid amidohydrolase, EC 3.5.1.87
   H2O + H+ + N-Carbamoyl-L-amino acid <=> CO2 + NH3 + L-Amino acid  (cytosol)

390. rxn07056, EC 3.5.1.1, 3.5.1.2, 3.5.1.3, 3.5.1.4, 3.5.1.5, 3.5.1.6, 3.5.1.12, 3.5.1.19, 3.5.1.20, 3.5.1.29, 3.5.1.30, 3.5.1.35, 3.5.1.38, 3.5.1.42, 3.5.1.43, 3.5.1.44
   H2O + Amide => NH3 + Carboxylic acid  (cytosol)

391. rxn07059, EC 3.5.3.5, 3.5.3.6, 3.5.3.9, 3.5.3.12, 3.5.3.13
   NH3 + Amide => H2O + H+ + Amidines  (cytosol)

392. rxn07846, EC 4.6.1.-
   2 GTP <=> 2 PPi + cdiGMP  (cytosol)

393. cyclic bis(3->5')diguanylate 3-guanylylhydrolase, EC 3.1.4.52
   H2O + cdiGMP <=> 5'-Phosphoguanylyl(3'->5')guanosine  (cytosol)

394. 3-oxoacyl-[acyl-carrier-protein] reductase (n-C4:0), EC 1.1.1.100
   NADPH + H+ + Acetoacetyl-ACP => NADP + (R)-3-Hydroxyacyl-[acyl-carrier protein]  (cytosol)

395. Biotin synthase, EC 2.8.1.6
   S-Adenosyl-L-methionine + S + Dethiobiotin => L-Methionine + H+ + BIOT + 5'-Deoxyadenosine  (cytosol)

396. enoyl-[acyl-carrier-protein] reductase (NADH) (n-C12:1), EC 1.3.1.9
   NADH + H+ + trans-3-cis-5-dodecenoyl-[acyl-carrier protein] => NAD + cis-dodec-5-enoyl-[acyl-carrier protein]  (cytosol)

397. enoyl-[acyl-carrier-protein] reductase (NADH) (n-C14:1), EC 1.3.1.9
   NADH + H+ + trans-3-cis-7-myristoleoyl-[acyl-carrier protein] => NAD + Tetradecenoyl-ACP  (cytosol)

398. enoyl-[acyl-carrier-protein] reductase (NADH) (n-C16:1), EC 1.3.1.9
   NADH + H+ + trans-3-cis-9-palmitoleoyl-[acyl-carrier protein] => NAD + Hexadecenoyl-ACP  (cytosol)

399. 1-hexadec-7-enoyl-sn-glycerol 3-phosphate O-acyltransferase (n-C16:1), EC 2.3.1.51
   Hexadecenoyl-ACP + 1-hexadec-9-enoyl-sn-glycerol 3-phosphate => ACP + 1,2-dihexadec-9-enoyl-sn-glycerol 3-phosphate  (cytosol)

400. Phosphatidate phosphatase (n-C16:1), EC 3.1.3.4
   H2O + 1,2-dihexadec-9-enoyl-sn-glycerol 3-phosphate => Phosphate + H+ + 1,2-Diacyl-sn-glycerol dihexadec-9-enoyl  (cytosol)

401. diacylglycerol kinase (n-C16:1), EC 2.7.1.107
   ATP + 1,2-Diacyl-sn-glycerol dihexadec-9-enoyl => ADP + 1,2-dihexadec-9-enoyl-sn-glycerol 3-phosphate  (cytosol)

402. Phospholipase A1 (phosphatidate, n-C16:1) (periplasm), EC 3.1.1.32
   H2O + 1,2-dihexadec-9-enoyl-sn-glycerol 3-phosphate => H+ + hexadecenoate + 2-hexadec-9-enoyl-sn-glycerol 3-phosphate  (cytosol)

403. glycerol-3-phosphate acyltransferase (C16:1), EC 2.3.1.15
   Glycerol-3-phosphate + Hexadecenoyl-ACP => ACP + 1-hexadec-9-enoyl-sn-glycerol 3-phosphate  (cytosol)

404. enoyl-[acyl-carrier-protein] reductase (NADH) (n-C18:0), EC 1.3.1.9
   NADH + H+ + trans-octadec-2-enoyl-[acyl-carrier protein] => NAD + Octadecanoyl-ACP  (cytosol)

405. 1-octadecanoyl-sn-glycerol 3-phosphate O-acyltransferase (n-C18:0), EC 2.3.1.51
   Octadecanoyl-ACP + 1-octadecanoyl-sn-glycerol 3-phosphate => ACP + 1,2-dioctadecanoyl-sn-glycerol 3-phosphate  (cytosol)

406. glycerol-3-phosphate acyltransferase (C18:0), EC 2.3.1.15
   Glycerol-3-phosphate + Octadecanoyl-ACP => ACP + 1-octadecanoyl-sn-glycerol 3-phosphate  (cytosol)

407. enoyl-[acyl-carrier-protein] reductase (NADH) (n-C18:1), EC 1.3.1.9
   NADH + H+ + trans-3-cis-11-vacceoyl-[acyl-carrier protein] => NAD + Octadecenoyl-ACP  (cytosol)

408. 3-hydroxyacyl-CoA dehydratase (3-hydroxyoctadecanoyl-CoA), EC 4.2.1.17
   H2O + (2E)-Octadecenoyl-CoA => (S)-3-Hydroxyoctadecanoyl-CoA  (cytosol)

409. fatty-acid-CoA ligase (decanoate transport via vectoral Co-A coupling), EC 6.2.1.3
   ATP + CoA + H+ + Decanoate => PPi + AMP + Decanoyl-CoA  (cytosol)

410. fatty-acid-CoA ligase (hexanoate transport via vectoral Co-A coupling), EC 6.2.1.3
   ATP + CoA + H+ + Hexanoate => PPi + AMP + Hexanoyl-CoA  (cytosol)

411. fatty-acid-CoA ligase (octanoate transport via vectoral Co-A coupling), EC 6.2.1.3
   ATP + CoA + H+ + octanoate => PPi + AMP + Octanoyl-CoA  (cytosol)

412. glycerol-3-phosphate acyltransferase (C12:0), EC 2.3.1.15
   Glycerol-3-phosphate + Dodecanoyl-ACP => ACP + 1-dodecanoyl-sn-glycerol 3-phosphate  (cytosol)

413. 1-tetradecanoyl-sn-glycerol 3-phosphate O-acyltransferase (n-C12:0), EC 2.3.1.51
   Dodecanoyl-ACP + 1-dodecanoyl-sn-glycerol 3-phosphate => ACP + 1,2-didodecanoyl-sn-glycerol 3-phosphate  (cytosol)

414. Phosphatidate phosphatase (n-C12:0), EC 3.1.3.4
   H2O + 1,2-didodecanoyl-sn-glycerol 3-phosphate => Phosphate + H+ + 1,2-Diacyl-sn-glycerol didodecanoyl  (cytosol)

415. diacylglycerol kinase (n-C12:0), EC 2.7.1.107
   ATP + 1,2-Diacyl-sn-glycerol didodecanoyl => ADP + 1,2-didodecanoyl-sn-glycerol 3-phosphate  (cytosol)

416. Phospholipase A1 (phosphatidate, n-C12:0) (periplasm), EC 3.1.1.32
   H2O + 1,2-didodecanoyl-sn-glycerol 3-phosphate => H+ + ddca + 2-dodecanoyl-sn-glycerol 3-phosphate  (cytosol)

417. glycerol-3-phosphate acyltransferase (C14:0), EC 2.3.1.15
   Glycerol-3-phosphate + Myristoyl-ACP => ACP + 1-tetradecanoyl-sn-glycerol 3-phosphate  (cytosol)

418. glycerol-3-phosphate acyltransferase (C16:0), EC 2.3.1.15
   Glycerol-3-phosphate + Palmitoyl-ACP => ACP + 1-hexadecanoyl-sn-glycerol 3-phosphate  (cytosol)

419. 1-hexadecanoyl-sn-glycerol 3-phosphate O-acyltransferase (n-C16:0), EC 2.3.1.51
   Palmitoyl-ACP + 1-hexadecanoyl-sn-glycerol 3-phosphate => ACP + 1,2-dihexadecanoyl-sn-glycerol 3-phosphate  (cytosol)

420. Phosphatidate phosphatase (n-C16:0), EC 3.1.3.4
   H2O + 1,2-dihexadecanoyl-sn-glycerol 3-phosphate => Phosphate + H+ + 1,2-Diacyl-sn-glycerol dihexadecanoyl  (cytosol)

421. diacylglycerol kinase (n-C16:0), EC 2.7.1.107
   ATP + 1,2-Diacyl-sn-glycerol dihexadecanoyl => ADP + 1,2-dihexadecanoyl-sn-glycerol 3-phosphate  (cytosol)

422. Phospholipase A1 (phosphatidate, n-C16:0) (periplasm), EC 3.1.1.32
   H2O + 1,2-dihexadecanoyl-sn-glycerol 3-phosphate => H+ + Palmitate + 2-hexadecanoyl-sn-glycerol 3-phosphate  (cytosol)

423. palmitoyl-1-acylglycerol-3-phosphate O-acyltransferase, EC 2.3.1.51
   Palmitoyl-CoA + 1-hexadecanoyl-sn-glycerol 3-phosphate => CoA + 1,2-dihexadecanoyl-sn-glycerol 3-phosphate  (cytosol)

424. heptosyltransferase IV (LPS core synthesis), EC 2.4.1.56
   ADP-L-glycero-D-manno-heptose + glucosyl-glucosyl-galactosyl-glucosyl-inner core oligosaccharide lipid A <=> ADP + core oligosaccharide lipid A  (cytosol)

425. L-Lactate dehydrogenase (ubiquinone), EC 1.1.2.3
   L-Lactate + Ubiquinone-8 => Pyruvate + Ubiquinol-8  (cytosol)

426. L-Lactate dehydrogenase (menaquinone), EC 1.1.2.3
   L-Lactate + Menaquinone 8 => Pyruvate + Menaquinol 8  (cytosol)

427. murein L,D-carboxypeptidase (murein5px4p) (periplasm), EC 3.4.17.13
   H2O + two disacharide linked murein units, pentapeptide crosslinked tetrapeptide (A2pm->D-ala) (middle of chain) <=> Ala-Ala + two disacharide linked murein units, tripeptide crosslinked tetrapeptide (A2pm->D-ala) (middle of chain)  (cytosol)

428. murein L,D-carboxypeptidase (murein5p5p) (periplasm), EC 3.4.17.13
   H2O + two linked disacharide pentapeptide murein units (uncrosslinked, middle of chain) <=> Ala-Ala + two linked disacharide pentapeptide and tripeptide murein units (uncrosslinked, middle of chain)  (cytosol)

429. murein L,D-carboxypeptidase (murein5px3p) (periplasm), EC 3.4.17.13
   H2O + two disacharide linked murein units, pentapeptide corsslinked tripeptide (A2pm->A2pm) (middle of chain) <=> Ala-Ala + two disacharide linked murein units, tripeptide crosslinked tripeptide (A2pm->A2pm) (middle of chain)  (cytosol)

430. 5'-nucleotidase (dIMP), EC 3.1.3.5
   H2O + dIMP => Phosphate + H+ + Deoxyinosine  (cytosol)

431. Nucleoside triphosphate tripolyhydrolase, EC 3.1.5.1
   H2O + GTP => H+ + Guanosine + Triphosphate  (cytosol)

432. phosphoadenylyl-sulfate reductase (glutaredoxin), EC 1.8.4.8
   3-phosphoadenylylsulfate + glutaredoxin (reduced) => Adenosine 3-5-bisphosphate + Sulfite + glutaredoxin (oxidized)  (cytosol)

433. Adenosine 3',5'-bisphosphate 3'(2')-phosphohydrolase, EC 3.1.3.7
   H2O + Adenosine 3-5-bisphosphate => Phosphate + AMP + H+  (cytosol)

434. polyphosphate kinase, EC 2.7.4.1
   ATP + Phosphate + H+ <=> ADP + PPi  (cytosol)

435. UDP-N-acetyl-D-glucosamine pyrophosphohydrolase (periplasm), EC 3.6.1.45
   H2O + UDP-N-acetylglucosamine => UMP + N-Acetyl-D-glucosamine1-phosphate  (cytosol)

436. UDPgalactose pyrophosphohydrolase, EC 3.6.1.45
   H2O + UDP-galactose => UMP + D-Galactose 1-phosphate  (cytosol)

437. UDP-D-glucuronate pyrophosphohydrolase (periplasm), EC 3.6.1.45
   H2O + UDPglucuronate => UMP + D-Glucuronate 1-phosphate  (cytosol)

438. 1,4-alpha-glucan branching enzyme, EC 2.4.1.18
   Amylose <=> Glycogen  (cytosol)

439. cpd00155 phosphorylase, EC 2.4.1.1
   Phosphate + H+ + Glycogen <=> Glucose-1-phosphate + glycogen(n-1)  (cytosol)

440. glycogen phosphorylase, EC 2.4.1.1
   Phosphate + H+ + branching glycogen <=> Glucose-1-phosphate + glycogen(n-1)branch  (cytosol)

441. glycogen synthase (UDPGlc), EC 2.4.1.11
   UDP-glucose + glycogen(n-1) <=> UDP + Glycogen  (cytosol)

442. 1,4-alpha-glucan branching enzyme (glycogen -> bglycogen), EC 2.4.1.18
   Glycogen <=> branching glycogen  (cytosol)

443. methyisocitrate lyase, mitochondrial, EC 4.1.3.30
   2-Methylcitrate => Pyruvate + Succinate  (cytosol)

444. glutamate-5-semialdehyde dehydrogenase, EC 1.2.1.41
   NADH + L-Glutamyl 5-phosphate <=> NAD + Phosphate + L-Glutamate5-semialdehyde  (cytosol)

445. fatty-acid--CoA ligase (n-C26:0), peroxisomal, EC 6.2.1.3
   ATP + CoA + H+ + hexacosanoate => PPi + AMP + Hexacosanoyl-CoA  (cytosol)

446. fatty-acid--CoA ligase (n-C24:0), peroxisomal, EC 6.2.1.3
   ATP + CoA + H+ + tetracosanoate => PPi + AMP + Lignoceroyl-CoA  (cytosol)

447. fatty-acid--CoA ligase (octadecynoate), EC 6.2.1.3
   ATP + CoA + H+ + octadecynoate => PPi + AMP + Octadecynoyl-CoA  (cytosol)

448. 3-hydroxyacyl-CoA dehydratase (3-hydroxyhexacosyl-CoA), peroxisomal, EC 4.2.1.17
   H2O + trans-Hexacos-2-enoyl-CoA <=> (S)-3-Hydroxyhexacosyl-CoA  (cytosol)

449. NADH dehydrogenase, mitochondrial, EC 1.6.99.3
   NADH + H+ + Ubiquinone-6 => NAD + Ubiquinol-6  (cytosol)

450. biotin synthase, EC 2.8.1.6
   S + Dethiobiotin => 2 H+ + BIOT  (cytosol)

451. 4-amino-5-hydroxymethyl-2-methylpyrimidine synthetase
   AIR => Phosphate + Glycolaldehyde + Toxopyrimidine  (cytosol)

452. cytosine 5-methyltransferase, EC 2.1.1.37
   S-Adenosyl-L-methionine + Cytosine => S-Adenosyl-homocysteine + H+ + 5-Methylcytosine  (cytosol)

453. dihydroxy-acid dehydratase (2,3-dihydroxy-3-methylpentanoate), EC 4.2.1.9
   2,3-Dihydroxy-3-methylvalerate => H2O + (R)-2-Oxo-3-methylpentanoate  (cytosol)

454. alpha-amylase, EC 3.2.1.1
   Starch <=> Dextrin  (cytosol)

455. alpha-N-arabinofuranosidase, EC 3.2.1.55
   2 H2O + Arabinan <=> 3 L-Arabinose  (cytosol)

456. D-threo-Aldose:NAD+ 1-oxidoreductase, EC 1.1.1.122
   NAD + L-Arabinose <=> NADH + H+ + L-Arabinono-1,5-lactone  (cytosol)

457. xylan 1,4-beta-xylosidase, EC 3.2.1.37
   H2O + 1,4-beta-D-Xylan <=> Xylose  (cytosol)

458. dCMP deaminase (CMP), EC 3.5.4.12
   H2O + CMP + H+ => NH3 + UMP  (cytosol)

459. NAD kinase (GTP), EC 2.7.1.23
   NAD + GTP => NADP + GDP  (cytosol)

460. NAD kinase (dGTP), EC 2.7.1.23
   NAD + dGTP => NADP + dGDP  (cytosol)

461. NAD kinase (dTTP), EC 2.7.1.23
   NAD + TTP => NADP + dTDP  (cytosol)

462. cob(I)alamin adenosyltransferase, EC 2.5.1.17
   H2O + ATP + Cbl <=> Phosphate + PPi + Calomide  (cytosol)

463. Phosphatidylglycerol phosphate phosphatase (Ecoli), EC 3.1.3.27
   H2O + Phosphatidylglycerophosphate => Phosphate + H+ + Phospatidylglycerol (Ecoli)  (cytosol)

464. CDP-glycerol:poly(glycerophosphate) glycerophosphotransferase, EC 2.7.8.12
   45 CDPglycerol + N-Acetyl-beta-D-mannosaminyl-1,4-N-acetyl-D- glucosaminyldiphosphoundecaprenol => 45 CMP + Prenol-45n teichoic acid  (cytosol)

465. Poly(glycerol-phosphate) alpha-glucosyltransferase, EC 2.4.1.52
   45 UDP-glucose + Prenol-45n teichoic acid => 45 UDP + Prenol-45n teichoic acid-glucose substituted  (cytosol)

466. palmitoyl-glycerol-3-phosphate O-acyltransferase, EC 2.3.1.15
   Glycerol-3-phosphate + Palmitoyl-CoA => CoA + 1-hexadecanoyl-sn-glycerol 3-phosphate  (cytosol)

467. isoheptadecanoyl-phosphatidylserine decarboxylase, EC 4.1.1.65
   CO2 + Diisoheptadecanoylphosphatidylethanolamine => 2 H+ + Diisoheptadecanoylphosphatidylserine  (cytosol)

468. anteisoheptadecanoyl-phosphatidylserine decarboxylase, EC 4.1.1.65
   CO2 + Dianteisoheptadecanoylphosphatidylethanolamine => 2 H+ + Dianteisoheptadecanoylphosphatidylserine  (cytosol)

469. isotetradecanoyl-phosphatidylserine decarboxylase, EC 4.1.1.65
   CO2 + Diisotetradecanoylphosphatidylethanolamine => 2 H+ + Diisotetradecanoylphosphatidylserine  (cytosol)

470. isopentadecanoyl-phosphatidylserine decarboxylase, EC 4.1.1.65
   CO2 + Diisopentadecanoylphosphatidylethanolamine => 2 H+ + Diisopentadecanoylphosphatidylserine  (cytosol)

471. anteisopentadecanoyl-phosphatidylserine decarboxylase, EC 4.1.1.65
   CO2 + Dianteisopentadecanoylphosphatidylethanolamine => 2 H+ + Dianteisopentadecanoylphosphatidylserine  (cytosol)

472. isohexadecanoyl-phosphatidylserine decarboxylase, EC 4.1.1.65
   CO2 + Diisohexadecanoylphosphatidylethanolamine => 2 H+ + Diisohexadecanoylphosphatidylserine  (cytosol)

473. palmitoyl-lipoteichoic acid synthesis (n=24), linked, unsubstituted, EC 2.7.8.12
   24 CDPglycerol + Diglucosyl-1,2 dipalmitoylglycerol => 24 CMP + Palmitoyllipoteichoic acid (n=24), linked, unsubstituted  (cytosol)

474. palmitoyl-lipoteichoic acid synthesis (n=24), linked, glucose substituted, EC 2.4.1.52
   24 UDP-glucose + Palmitoyllipoteichoic acid (n=24), linked, unsubstituted => 24 UDP + Palmitoyllipoteichoic acid (n=24), linked, glucose substituted  (cytosol)

475. myristoyl-lipoteichoic acid synthesis (n=24), linked, unsubstituted, EC 2.7.8.12
   24 CDPglycerol + Diglucosyl-1,2 dimyristoylglycerol => 24 CMP + Myristoyllipoteichoic acid (n=24), linked, unsubstituted  (cytosol)

476. myristoyl-lipoteichoic acid synthesis (n=24), linked, glucose substituted, EC 2.4.1.52
   24 UDP-glucose + Myristoyllipoteichoic acid (n=24), linked, unsubstituted => 24 UDP + Myristoyllipoteichoic acid (n=24), linked, glucose substituted  (cytosol)

477. stearoyl-lipoteichoic acid synthesis (n=24), linked, unsubstituted, EC 2.7.8.12
   24 CDPglycerol + Diglucosyl-1,2 distearoylglycerol => 24 CMP + Stearoyllipoteichoic acid (n=24), linked, unsubstituted  (cytosol)

478. stearoyl-lipoteichoic acid synthesis (n=24), linked, glucose substituted, EC 2.4.1.52
   24 UDP-glucose + Stearoyllipoteichoic acid (n=24), linked, unsubstituted => 24 UDP + Stearoyllipoteichoic acid (n=24), linked, glucose substituted  (cytosol)

479. isoheptadecanoyl-lipoteichoic acid synthesis (n=24), linked, unsubstituted, EC 2.7.8.12
   24 CDPglycerol + Diglucosyl-1,2 diisoheptadecanoylglycerol => 24 CMP + Isoheptadecanoyllipoteichoic acid (n=24), linked, unsubstituted  (cytosol)

480. isoheptadecanoyl-lipoteichoic acid synthesis (n=24), linked, glucose substituted, EC 2.4.1.52
   24 UDP-glucose + Isoheptadecanoyllipoteichoic acid (n=24), linked, unsubstituted => 24 UDP + Isoheptadecanoyllipoteichoic acid (n=24), linked, glucose substituted  (cytosol)

481. anteisoheptadecanoyl-lipoteichoic acid synthesis (n=24), linked, unsubstituted, EC 2.7.8.12
   24 CDPglycerol + Diglucosyl-1,2 dianteisoheptadecanoylglycerol => 24 CMP + Anteisoheptadecanoyllipoteichoic acid (n=24), linked, unsubstituted  (cytosol)

482. anteisoheptadecanoyl-lipoteichoic acid synthesis (n=24), linked, glucose substituted, EC 2.4.1.52
   24 UDP-glucose + Anteisoheptadecanoyllipoteichoic acid (n=24), linked, unsubstituted => 24 UDP + Anteisoheptadecanoyllipoteichoic acid (n=24), linked, glucose substituted  (cytosol)

483. isotetradecanoyl-lipoteichoic acid synthesis (n=24), linked, unsubstituted, EC 2.7.8.12
   24 CDPglycerol + Diglucosyl-1,2 diisotetradecanoylglycerol => 24 CMP + Isotetradecanoyllipoteichoic acid (n=24), linked, unsubstituted  (cytosol)

484. isotetradecanoyl-lipoteichoic acid synthesis (n=24), linked, glucose substituted, EC 2.4.1.52
   24 UDP-glucose + Isotetradecanoyllipoteichoic acid (n=24), linked, unsubstituted => 24 UDP + Isotetradecanoyllipoteichoic acid (n=24), linked, glucose substituted  (cytosol)

485. isopentadecanoyl-lipoteichoic acid synthesis (n=24), linked, unsubstituted, EC 2.7.8.12
   24 CDPglycerol + Diglucosyl-1,2 diisopentadecanoylglycerol => 24 CMP + Isopentadecanoyllipoteichoic acid (n=24), linked, unsubstituted  (cytosol)

486. isopentadecanoyl-lipoteichoic acid synthesis (n=24), linked, glucose substituted, EC 2.4.1.52
   24 UDP-glucose + Isopentadecanoyllipoteichoic acid (n=24), linked, unsubstituted => 24 UDP + Isopentadecanoyllipoteichoic acid (n=24), linked, glucose substituted  (cytosol)

487. anteisopentadecanoyl-lipoteichoic acid synthesis (n=24), linked, unsubstituted, EC 2.7.8.12
   24 CDPglycerol + Diglucosyl-1,2 dianteisopentadecanoylglycerol => 24 CMP + Anteisopentadecanoyllipoteichoic acid (n=24), linked, unsubstituted  (cytosol)

488. anteisopentadecanoyl-lipoteichoic acid synthesis (n=24), linked, glucose substituted, EC 2.4.1.52
   24 UDP-glucose + Anteisopentadecanoyllipoteichoic acid (n=24), linked, unsubstituted => 24 UDP + Anteisopentadecanoyllipoteichoic acid (n=24), linked, glucose substituted  (cytosol)

489. isohexadecanoyl-lipoteichoic acid synthesis (n=24), linked, unsubstituted, EC 2.7.8.12
   24 CDPglycerol + Diglucosyl-1,2 diisohexadecanoylglycerol => 24 CMP + Isohexadecanoyllipoteichoic acid (n=24), linked, unsubstituted  (cytosol)

490. isohexadecanoyl-lipoteichoic acid synthesis (n=24), linked, glucose substituted, EC 2.4.1.52
   24 UDP-glucose + Isohexadecanoyllipoteichoic acid (n=24), linked, unsubstituted => 24 UDP + Isohexadecanoyllipoteichoic acid (n=24), linked, glucose substituted  (cytosol)

491. Ferrochelatase
   Protoporphyrin + Iron(II) mycobactin T <=> Heme + 2 H+ + mycobactin T  (cytosol)

492. ferrochelatase
   Fe2+ + Protoporphyrin <=> Heme + 2 H+  (cytosol)

493. Mycobactin Fe transfer
   Iron(II) mycobactin T <=> Fe2+ + mycobactin T  (cytosol)

494. rxn11511, EC 3.5.-.-
   H2O + Fructoselysine 6-phosphate <=> L-Lysine + D-glucose-6-phosphate  (cytosol)

495. Lysyl-tRNA synthetase, EC 6.1.1.6
   ATP + L-Lysine + H+ + tRNA(Lys) => PPi + AMP + L-Lysine-tRNA (Lys)  (cytosol)

496. S-Adenosyl-L-methionine:tRNA (guanine-N1-)-methyltransferase, EC 2.1.1.31
   S-Adenosyl-L-methionine + tRNA guanine => S-Adenosyl-homocysteine + H+ + tRNA containing N1-methylguanine  (cytosol)

497. S-Adenosyl-L-methionine:tRNA (guanine-N7-)-methyltransferase, EC 2.1.1.33
   S-Adenosyl-L-methionine + tRNA guanine => S-Adenosyl-homocysteine + tRNA containing N7-methylguanine  (cytosol)

498. (3R)-3-Hydroxyacyl-CoA:NADP+ oxidoreductase, EC 1.1.1.36
   NADPH + H+ + 3-Oxodecanoyl-CoA <=> NADP + (R)-Hydroxydecanoyl-CoA  (cytosol)

499. (R)-Hydroxyacyl-CoA:NADP oxidoreductase, EC 1.1.1.36
   NADPH + H+ + 3-Oxododecanoyl-CoA <=> NADP + (R)-3-Hydroxydodecanoyl-CoA  (cytosol)

500. (3R)-3-Hydroxyacyl-CoA:NADP+ oxidoreductase, EC 1.1.1.36
   NADPH + H+ + 3-Oxotetradecanoyl-CoA <=> NADP + (R)-3-hydroxytetradecanoyl-coa  (cytosol)

501. (3R)-3-Hydroxyacyl-CoA:NADP+ oxidoreductase, EC 1.1.1.36
   NADPH + H+ + 3-Oxohexanoyl-CoA <=> NADP + (R)-Hydroxyhexanoyl-CoA  (cytosol)

502. (3R)-3-Hydroxyacyl-CoA:NADP+ oxidoreductase, EC 1.1.1.36
   NADPH + H+ + 3-Oxooctanoyl-CoA <=> NADP + (R)-Hydroxyoctanoyl-CoA  (cytosol)

503. adenine phosphoribosyltransferase, EC 2.4.2.7
   PPi + AICAR <=> PRPP + C04051  (cytosol)

504. 3-Hydroxybutyryl-CoA-hydratase
   H2O + Crotonyl-CoA <=> 3-Hydroxybutyryl-CoA  (cytosol)

505. 3-Hydroxybutyryl-CoA-reductase
   NAD + 3-Hydroxybutyryl-CoA <=> NADH + H+ + Acetoacetyl-CoA  (cytosol)

506. ferredoxin-NADP reductase, EC 1.18.1.2
   NADP + H+ + ferrodoxin (reduced form 4:2) <=> NADPH + ferrodoxin (oxidized form 4:2)  (cytosol)

507. L-Lactate dehydrogenase (menaquinone-7), EC 1.1.2.3
   L-Lactate + Menaquinone 7 => Pyruvate + mql7  (cytosol)

508. L-Lactate dehydrogenase (methylmenaquinone-7), EC 1.1.2.3
   L-Lactate + methylmenaquinone 7 => Pyruvate + methymenaquinol 7  (cytosol)

509. NADH dehydrogenase (methylmenaquinone7 & no proton), EC 1.6.99.3
   NADH + H+ + methylmenaquinone 7 => NAD + methymenaquinol 7  (cytosol)

510. proline oxidase, EC 1.5.1.2
   L-Proline + Ubiquinone-8 => H+ + 1-Pyrroline-5-carboxylate + Ubiquinol-8  (cytosol)

511. Spermidine dehydrogenase
   4-Aminobutanal + 1,3-Propanediamine + FADH2 => H2O + FAD + Spermidine  (cytosol)

512. Peptidoglycan subunit synthesis
   2 Undecaprenyl-diphospho-N-acetylmuramoyl--N-acetylglucosamine-L-ala-D-glu-meso-2-6-diaminopimeloyl-D-ala-D-ala => 2 H+ + 2 Bactoprenyl diphosphate + two linked disacharide pentapeptide murein units (uncrosslinked, middle of chain)  (cytosol)

513. [enzyme]-S-sulfanylcysteine:tRNA-uridine sulfurtransferase(ATP-hydrolysing), EC 2.8.1.4
   ATP + tRNA uridine + C15812 <=> PPi + AMP + C15811 + tRNA containing s2U  (cytosol)

514. D-gluconate:NADP+ 2-oxidoreductase, EC 1.1.1.215
   NADPH + H+ + 2-Keto-D-gluconic acid => NADP + GLCN  (cytosol)

515. AMP,sulfite:(acceptor) oxidoreductase, EC 1.8.99.2
   AMP + Cytochrome c3+ + Selenite => 2 H+ + Cytochrome c2+ + Adenylylselenate  (cytosol)

516. AMP,sulfite:(acceptor) oxidoreductase, EC 1.8.99.2
   2 Cytochrome c2+ + Adenylylselenate => AMP + 2 Cytochrome c3+ + Selenite  (cytosol)

517. ATP:adenylylsulfate 3'-phosphotransferase, EC 2.7.1.25
   ATP + Adenylylselenate <=> ADP + H+ + 3'-Phosphoadenylylselenate  (cytosol)

518. ATP:[protein]-L-tyrosine O-phosphotransferase (receptor-type), EC 2.7.10.1, 2.7.10.2, 2.7.12.1, 2.7.12.2
   ATP + Protein tyrosine => ADP + Protein tyrosine phosphate  (cytosol)

519. Protein-tyrosine-phosphate phosphohydrolase, EC 3.1.3.48
   H2O + Protein tyrosine phosphate => Phosphate + H+ + Protein tyrosine  (cytosol)